filtered-Reactions.tbl (DriesClose/Validation-PaRMMoSaHN): glucosinolate biosynthesis from homomethionine
Organism: an organism or community that the file does not name
7 reactions and 3 genes.

1. L-Cysteine hydrogen-sulfide-lyase (deaminating; pyruvate-forming) (rxn00566_c0), EC 4.4.1.1, 4.2.1.15
   H2O + L-Cysteine -> H+ + Pyruvate + NH3 + H2S  (cytosol)
   Genes: MAHDIM_00730 or MAHDIM_04655 or MAHDIM_11165

2. L-Cystine L-Cysteine-lyase (deaminating) (rxn01735_c0), EC 4.4.1.1, 4.2.1.15
   H2O + L-Cystine <-> Pyruvate + NH3 + Thiocysteine  (cytosol)
   Genes: MAHDIM_00730 or MAHDIM_04655 or MAHDIM_11165

3. Cystathionine L-homocysteine-lyase (deaminating) (rxn00950_c0), EC 4.4.1.13, 4.4.1.6, 4.4.1.8
   H2O + Cystathionine -> Pyruvate + NH3 + Homocysteine  (cytosol)
   Genes: MAHDIM_00730 or MAHDIM_04655

4. Selenocystathionine L-homocysteine-lyase (deaminating) (rxn03379_c0), EC 4.4.1.13, 4.4.1.6, 4.4.1.8
   H2O + Selenocystathionine -> Pyruvate + NH3 + Selenohomocysteine  (cytosol)
   Genes: MAHDIM_00730 or MAHDIM_04655

5. S-Alkyl-L-cysteine alkylthiol-lyase (deaminating) (rxn06282_c0), EC 4.4.1.13, 4.4.1.6, 4.4.1.8
   H2O + H+ + S-Alkyl-L-cysteine -> Pyruvate + NH3 + Alkyl thiol  (cytosol)
   Genes: MAHDIM_00730 or MAHDIM_04655

6. RS-CH2-CH(NH3+)COO- thiol-lyase (deaminating) (rxn06404_c0), EC 4.4.1.13, 4.4.1.6, 4.4.1.8
   H2O + H+ + S-Aryl-L-cysteine -> Pyruvate + NH3 + RSH  (cytosol)
   Genes: MAHDIM_00730 or MAHDIM_04655

7. L-cystathionine L-homocysteine-lyase (deaminating; pyruvate-forming) (rxn15166_c0), EC 4.4.1.13, 4.4.1.6, 4.4.1.8
   H2O + (2R)-2-azaniumyl-4-{[(2R)-2-azaniumyl-2-carboxylatoethyl]sulfanyl}butanoate -> Pyruvate + NH3 + Homocysteine  (cytosol)
   Genes: MAHDIM_00730 or MAHDIM_04655

Genes: MAHDIM_00730, MAHDIM_04655, MAHDIM_11165